3,4-dichlorotoluene degradation in Roseicyclus elongatus
Subsystem of Roseibacterium-elongatum (paromita98/RECONSTRUCTION-OF-GENOME-SCALE-METABOLIC-MODEL), a genome-scale metabolic model of Roseicyclus elongatus. It holds 4 reactions.

reaction | equation | compartment | EC | gene rule | PMID
rxn04646_c0: rxn04646 | H+ + O2 + NADH + Trichlorobenzene A -> NAD + 3,4,6-Trichloro-cis-1,2-dihydroxycyclohexa-3,5-diene | cytosol | 1.14.12.26 | - | -
rxn04671_c0: rxn04671 | H+ + O2 + NADH + Chlorobenzene -> NAD + 3-Chloro-cis-1,2-dihydroxycyclohexa-3,5-diene | cytosol | 1.14.12.26 | - | -
rxn25893_c0: RXN-9853 | H+ + O2 + NADH + 1,3-Dichlorobenzene -> NAD + (1R,2S)-3,5-dichlorocyclohexa-3,5-diene-1,2-diol | cytosol | 1.14.12.26 | - | -
rxn25906_c0: RXN-9878 | H+ + O2 + NADH + o-Dichlorobenzene -> NAD + (1R,2S)-3,4-dichlorocyclohexa-3,5-diene-1,2-diol | cytosol | 1.14.12.26 | - | -